One subsystem of Nitrosococcus oceani ATCC 19707 (ModelSEED/ProjectNotebooks), a genome-scale metabolic model of Nitrosococcus oceani ATCC 19707: 3 reactions and 4 genes.
The model file names no subsystems; reactions are grouped by the subsystem or pathway that their identifiers have in BiGG, VMH, KEGG or MetaCyc, so a group may be only a fragment of its pathway.

1. L-Alanine racemase, EC 5.1.1.1
   L-Alanine ⇌ D-Alanine  (cytosol)
   Genes: peg_451

2. D-AlanineD-Alanine ligase (ADP-forming), EC 6.3.2.4
   ATP + 2 D-Alanine → ADP + H+ + Phosphate + Ala-Ala  (cytosol)
   Genes: peg_2906 or peg_1640

3. D-Alanine:2-oxoglutarate aminotransferase, EC 2.6.1.21
   2-Oxoglutarate + D-Alanine ⇌ Pyruvate + D-Glutamate  (cytosol)
   Genes: peg_2437

Subsystem: D-Alanine metabolism